Pathway: 2-Oxocarboxylic acid metabolism - Pseudoalteromonas piratica
KEGG pathway pseo01210
Organism: Pseudoalteromonas piratica (Prokaryotes > Bacteria > other Gammaproteobacteria > Pseudoalteromonas)
The steps and any description are KEGG's general ones. This genome's genes are matched to them by orthology.
Class: Pathway map

2-Oxocarboxylic acids, also called 2-oxo acids and alpha-keto acids, are the most elementary set of metabolites that includes pyruvate (2-oxopropanoate), 2-oxobutanoate, oxaloacetate (2-oxosuccinate) and 2-oxoglutarate. This diagram illustrates the architecture of chain extension and modification reaction modules for 2-oxocarboxylic acids. The chain extension module RM001 is a tricarboxylic pathway where acetyl-CoA derived carbon is used to extend the chain length by one. The chain modification modules RM002 (including RM032) and RM033, together with a reductive amination step (RC00006 or RC00036), generate basic and branched-chain amino acids, respectively. The modification module RM030 is used in the biosynthesis of glucosinolates, a class of plant secondary metabolites, for conversion to oxime followed by addition of thio-glucose moiety. Furthermore, the chain extension from 2-oxoadipate to 2-oxosuberate is followed by coenzyme B biosynthesis in methonogenic archaea.

Valine/isoleucine biosynthesis, pyruvate => valine / 2-oxobutanoate => isoleucine (module M00019, complete in this genome):
Step 1: Pyruvate => (S)-2-Acetolactate. (S)-2-Acetolactate + CO2 <=> 2 Pyruvate (R00226, EC 2.2.1.6). Catalysed by acetolactate synthase I/II/III large subunit: OM33_01730, OM33_18460; acetolactate synthase I/III small subunit: ilvH (OM33_18455); acetolactate synthase II small subunit: OM33_01725.
Step 2: (S)-2-Acetolactate <=> 3-Hydroxy-3-methyl-2-oxobutanoic acid (R05071, EC 1.1.1.86). Catalysed by ketol-acid reductoisomerase: OM33_08205.
Step 3: 3-Hydroxy-3-methyl-2-oxobutanoic acid => (R)-2,3-Dihydroxy-3-methylbutanoate. (R)-2,3-Dihydroxy-3-methylbutanoate + NADP+ <=> 3-Hydroxy-3-methyl-2-oxobutanoic acid + NADPH + H+ (R04440, EC 1.1.1.86). Catalysed by ketol-acid reductoisomerase: OM33_08205.
* Alternative to steps 2-3: (S)-2-Acetolactate => (R)-2,3-Dihydroxy-3-methylbutanoate. (R)-2,3-Dihydroxy-3-methylbutanoate + NADP+ <=> (S)-2-Acetolactate + NADPH + H+ (R04439, EC 1.1.1.86). Catalysed by ketol-acid reductoisomerase: OM33_08205.
Step 4: (R)-2,3-Dihydroxy-3-methylbutanoate => 3-Methyl-2-oxobutanoic acid. (R)-2,3-Dihydroxy-3-methylbutanoate <=> 3-Methyl-2-oxobutanoic acid + H2O (R04441, EC 4.2.1.9). Catalysed by dihydroxy-acid dehydratase: OM33_01715.
Step 5: 3-Methyl-2-oxobutanoic acid <=> L-Valine. L-Valine + 2-Oxoglutarate <=> 3-Methyl-2-oxobutanoic acid + L-Glutamate (R01214, EC 2.6.1.42). Catalysed by branched-chain amino acid aminotransferase: OM33_01720, OM33_18940.
Step 6: New starting compound: 2-Oxobutanoate => (S)-2-Aceto-2-hydroxybutanoate. Pyruvate + 2-Oxobutanoate <=> (S)-2-Aceto-2-hydroxybutanoate + CO2 (R08648, EC 2.2.1.6). Catalysed by acetolactate synthase I/II/III large subunit: OM33_01730, OM33_18460; acetolactate synthase I/III small subunit: ilvH; acetolactate synthase II small subunit: OM33_01725.
Step 7: (S)-2-Aceto-2-hydroxybutanoate <=> (R)-3-Hydroxy-3-methyl-2-oxopentanoate (R05069, EC 1.1.1.86). Catalysed by ketol-acid reductoisomerase: OM33_08205.
Step 8: (R)-3-Hydroxy-3-methyl-2-oxopentanoate => (R)-2,3-Dihydroxy-3-methylpentanoate. (R)-2,3-Dihydroxy-3-methylpentanoate + NADP+ <=> (R)-3-Hydroxy-3-methyl-2-oxopentanoate + NADPH + H+ (R05068, EC 1.1.1.86). Catalysed by ketol-acid reductoisomerase: OM33_08205.
Step 9: (R)-2,3-Dihydroxy-3-methylpentanoate => (S)-3-Methyl-2-oxopentanoic acid. (R)-2,3-Dihydroxy-3-methylpentanoate <=> (S)-3-Methyl-2-oxopentanoic acid + H2O (R05070, EC 4.2.1.9). Catalysed by dihydroxy-acid dehydratase: OM33_01715.
Step 10: (S)-3-Methyl-2-oxopentanoic acid <=> L-Isoleucine. L-Isoleucine + 2-Oxoglutarate <=> (S)-3-Methyl-2-oxopentanoic acid + L-Glutamate (R02199, EC 2.6.1.42). Catalysed by branched-chain amino acid aminotransferase: OM33_01720, OM33_18940.

Citrate cycle, first carbon oxidation, oxaloacetate => 2-oxoglutarate (module M00010, complete in this genome):
Step 1: Oxaloacetate + Acetyl-CoA => Citrate. Citrate + CoA <=> Acetyl-CoA + H2O + Oxaloacetate (R00351, EC 2.3.3.1, 2.3.3.5). Catalysed by citrate synthase: gltA (OM33_10970); 2-methylcitrate synthase: OM33_11285.
Step 2: Citrate => Isocitrate. Citrate <=> cis-Aconitate + H2O (R01325, EC 4.2.1.3). Catalysed by aconitate hydratase 2 / 2-methylisocitrate dehydratase: OM33_17740. Then: Isocitrate <=> cis-Aconitate + H2O (R01900, EC 4.2.1.3). Catalysed by aconitate hydratase 2 / 2-methylisocitrate dehydratase: OM33_17740. Alternatively: Citrate <=> Isocitrate (R01324, EC 4.2.1.3). Catalysed by aconitate hydratase 2 / 2-methylisocitrate dehydratase: OM33_17740.
Step 3: Isocitrate => 2-Oxoglutarate. Isocitrate + NADP+ <=> Oxalosuccinate + NADPH + H+ (R01899, EC 1.1.1.42). Catalysed by isocitrate dehydrogenase: OM33_10250, OM33_10360. Then: Oxalosuccinate <=> 2-Oxoglutarate + CO2 (R00268, EC 1.1.1.42). Catalysed by isocitrate dehydrogenase: OM33_10250, OM33_10360. Alternatively: Isocitrate + NADP+ <=> 2-Oxoglutarate + CO2 + NADPH + H+ (R00267, EC 1.1.1.42). Catalysed by isocitrate dehydrogenase: OM33_10250, OM33_10360. Alternatively: Isocitrate + NAD+ <=> 2-Oxoglutarate + CO2 + NADH + H+ (R00709, EC 1.1.1.41). Catalysed by isocitrate dehydrogenase (NAD+): OM33_18470.

Ornithine biosynthesis, glutamate => ornithine (module M00028, complete in this genome):
Step 1: L-Glutamate => N-Acetyl-L-glutamate. Acetyl-CoA + L-Glutamate <=> CoA + N-Acetyl-L-glutamate (R00259, EC 2.3.1.1). Catalysed by argininosuccinate lyase / amino-acid N-acetyltransferase: OM33_06490.
Step 2: N-Acetyl-L-glutamate => N-Acetyl-L-glutamate 5-phosphate. ATP + N-Acetyl-L-glutamate <=> ADP + N-Acetyl-L-glutamate 5-phosphate (R02649, EC 2.7.2.8). Catalysed by acetylglutamate kinase: OM33_06475.
Step 3: N-Acetyl-L-glutamate 5-phosphate => N-Acetyl-L-glutamate 5-semialdehyde. N-Acetyl-L-glutamate 5-semialdehyde + Orthophosphate + NADP+ <=> N-Acetyl-L-glutamate 5-phosphate + NADPH + H+ (R03443, EC 1.2.1.38). Catalysed by N-acetyl-gamma-glutamyl-phosphate reductase: OM33_06470.
Step 4: N-Acetyl-L-glutamate 5-semialdehyde => N-Acetylornithine. N-Acetylornithine + 2-Oxoglutarate <=> N-Acetyl-L-glutamate 5-semialdehyde + L-Glutamate (R02283, EC 2.6.1.11). Catalysed by acetylornithine/N-succinyldiaminopimelate aminotransferase: OM33_01380, OM33_18805.
Step 5: N-Acetylornithine => L-Ornithine. N-Acetylornithine + H2O <=> Acetate + L-Ornithine (R00669, EC 3.5.1.16). Catalysed by acetylornithine deacetylase: OM33_06465.

Leucine biosynthesis, 2-oxoisovalerate => 2-oxoisocaproate (module M00432, complete in this genome):
Step 1: 3-Methyl-2-oxobutanoic acid + Acetyl-CoA => alpha-Isopropylmalate. alpha-Isopropylmalate + CoA <=> Acetyl-CoA + 3-Methyl-2-oxobutanoic acid + H2O (R01213, EC 2.3.3.13). Catalysed by 2-isopropylmalate synthase: OM33_04565.
Step 2: alpha-Isopropylmalate => (2R,3S)-3-Isopropylmalate. alpha-Isopropylmalate <=> 2-Isopropylmaleate + H2O (R03968, EC 4.2.1.33). Catalysed by 3-isopropylmalate/(R)-2-methylmalate dehydratase large subunit: OM33_04575; 3-isopropylmalate/(R)-2-methylmalate dehydratase small subunit: OM33_04580. Then: (2R,3S)-3-Isopropylmalate <=> 2-Isopropylmaleate + H2O (R04001, EC 4.2.1.33). Catalysed by 3-isopropylmalate/(R)-2-methylmalate dehydratase large subunit: OM33_04575; 3-isopropylmalate/(R)-2-methylmalate dehydratase small subunit: OM33_04580.
Step 3: (2R,3S)-3-Isopropylmalate => 4-Methyl-2-oxopentanoate. (2R,3S)-3-Isopropylmalate + NAD+ <=> (2S)-2-Isopropyl-3-oxosuccinate + NADH + H+ (R04426, EC 1.1.1.85). Catalysed by 3-isopropylmalate dehydrogenase: OM33_04570. Then: 4-Methyl-2-oxopentanoate + CO2 <=> (2S)-2-Isopropyl-3-oxosuccinate (R01652). Non-enzymatic.

Isoleucine biosynthesis, pyruvate => 2-oxobutanoate (module M00535, partly present):
Step 1: Pyruvate => (R)-2-Methylmalate. Reaction R07399. No gene is listed for this step.
Step 2: (R)-2-Methylmalate => 2-Methylmaleate. (R)-2-Methylmalate <=> 2-Methylmaleate + H2O (R03896, EC 4.2.1.35). Catalysed by 3-isopropylmalate/(R)-2-methylmalate dehydratase large subunit: OM33_04575; 3-isopropylmalate/(R)-2-methylmalate dehydratase small subunit: OM33_04580.
Step 3: 2-Methylmaleate => D-erythro-3-Methylmalate. 2-Methylmaleate + H2O <=> D-erythro-3-Methylmalate (R03898, EC 4.2.1.35). Catalysed by 3-isopropylmalate/(R)-2-methylmalate dehydratase large subunit: OM33_04575; 3-isopropylmalate/(R)-2-methylmalate dehydratase small subunit: OM33_04580.
Step 4: D-erythro-3-Methylmalate => 2-Oxobutanoate. 2-Oxobutanoate + CO2 + NADH + H+ <=> D-erythro-3-Methylmalate + NAD+ (R00994, EC 1.1.1.85). Catalysed by 3-isopropylmalate dehydrogenase: OM33_04570.

Further reactions:
* L-Aspartate => 4-Phospho-L-aspartate. ATP + L-Aspartate <=> ADP + 4-Phospho-L-aspartate (R00480, EC 2.7.2.4). Catalysed by aspartate kinase: OM33_11815, OM33_13350.
* 4-Phospho-L-aspartate => L-Aspartate 4-semialdehyde. L-Aspartate 4-semialdehyde + Orthophosphate + NADP+ <=> 4-Phospho-L-aspartate + NADPH + H+ (R02291, EC 1.2.1.11). Catalysed by aspartate-semialdehyde dehydrogenase: OM33_13040, OM33_18655.
* 2-Oxoglutarate <=> L-Glutamate. L-Alanine + 2-Oxoglutarate <=> Pyruvate + L-Glutamate (R00258, EC 2.6.1.2). Catalysed by alanine-synthesizing transaminase: OM33_09655.
* Links 2-Oxoglutarate + L-Phenylalanine and L-Glutamate + Phenylpyruvate. L-Phenylalanine + 2-Oxoglutarate <=> Phenylpyruvate + L-Glutamate (R00694, EC 2.6.1.1). Catalysed by aspartate aminotransferase: OM33_07655.
* Links 2-Oxoglutarate + L-Tyrosine and L-Glutamate + 3-(4-Hydroxyphenyl)pyruvate. L-Tyrosine + 2-Oxoglutarate <=> 3-(4-Hydroxyphenyl)pyruvate + L-Glutamate (R00734, EC 2.6.1.1). Catalysed by aspartate aminotransferase: OM33_07655.
* 2-Oxoglutarate => Succinyl-CoA. 2-Oxoglutarate + CoA + NAD+ <=> Succinyl-CoA + CO2 + NADH + H+ (R08549, EC 1.2.1.105). Catalysed by 2-oxoglutarate dehydrogenase E1 component: OM33_10945; dihydrolipoyl dehydrogenase: OM33_13845; 2-oxoglutarate dehydrogenase E2 component (dihydrolipoamide succinyltransferase): OM33_10940.
* 2-Oxoadipate => Glutaryl-CoA. 2-Oxoadipate + CoA + NAD+ <=> Glutaryl-CoA + CO2 + NADH + H+ (R01933, EC 1.2.1.-). Catalysed by dihydrolipoyl dehydrogenase: OM33_13845; 2-oxoglutarate dehydrogenase E2 component (dihydrolipoamide succinyltransferase): OM33_10940.
* Pyruvate => Acetyl-CoA. Pyruvate + CoA + NAD+ <=> Acetyl-CoA + CO2 + NADH + H+ (R00209, EC 1.2.1.104). Catalysed by pyruvate dehydrogenase E1 component: aceE (OM33_13855); dihydrolipoyl dehydrogenase: OM33_13845; pyruvate dehydrogenase E2 component (dihydrolipoyllysine-residue acetyltransferase): aceF (OM33_13850).
* 3-Methyl-2-oxobutanoic acid => 2-Methylpropanoyl-CoA. 3-Methyl-2-oxobutanoic acid + CoA + NAD+ <=> 2-Methylpropanoyl-CoA + CO2 + NADH + H+ (R01210, EC 1.2.1.25). Catalysed by 2-oxoisovalerate dehydrogenase E1 component subunit alpha: OM33_10875; 2-oxoisovalerate dehydrogenase E1 component subunit beta: OM33_10870; dihydrolipoyl dehydrogenase: OM33_13845; 2-oxoisovalerate dehydrogenase E2 component (dihydrolipoyl transacylase): OM33_10865.
* 2-Oxobutanoate <=> (S)-2-Aminobutanoate. (S)-2-Aminobutanoate + 2-Oxoglutarate <=> 2-Oxobutanoate + L-Glutamate (R10991, EC 2.6.1.42). Catalysed by branched-chain amino acid aminotransferase: OM33_01720, OM33_18940.
* (S)-3-Methyl-2-oxopentanoic acid => (S)-2-Methylbutanoyl-CoA. (S)-3-Methyl-2-oxopentanoic acid + CoA + NAD+ <=> (S)-2-Methylbutanoyl-CoA + CO2 + NADH + H+ (R03171, EC 1.2.1.25). Catalysed by 2-oxoisovalerate dehydrogenase E1 component subunit alpha: OM33_10875; 2-oxoisovalerate dehydrogenase E1 component subunit beta: OM33_10870; dihydrolipoyl dehydrogenase: OM33_13845; 2-oxoisovalerate dehydrogenase E2 component (dihydrolipoyl transacylase): OM33_10865.
* Oxaloacetate <=> L-Aspartate. L-Aspartate + 2-Oxoglutarate <=> Oxaloacetate + L-Glutamate (R00355, EC 2.6.1.1). Catalysed by aspartate aminotransferase: OM33_07655.
* alpha-Isopropylmalate => (2R,3S)-3-Isopropylmalate. (2R,3S)-3-Isopropylmalate <=> alpha-Isopropylmalate (R10170, EC 4.2.1.33). Catalysed by 3-isopropylmalate/(R)-2-methylmalate dehydratase large subunit: OM33_04575; 3-isopropylmalate/(R)-2-methylmalate dehydratase small subunit: OM33_04580.
* (2R,3S)-3-Isopropylmalate => 4-Methyl-2-oxopentanoate. (2R,3S)-3-Isopropylmalate + NAD+ <=> 4-Methyl-2-oxopentanoate + CO2 + NADH + H+ (R10052, EC 1.1.1.85). Catalysed by 3-isopropylmalate dehydrogenase: OM33_04570.
* 4-Methyl-2-oxopentanoate <=> L-Leucine. L-Leucine + 2-Oxoglutarate <=> 4-Methyl-2-oxopentanoate + L-Glutamate (R01090, EC 2.6.1.42). Catalysed by branched-chain amino acid aminotransferase: OM33_01720, OM33_18940.
* 4-Methyl-2-oxopentanoate => 3-Methylbutanoyl-CoA. 4-Methyl-2-oxopentanoate + CoA + NAD+ <=> 3-Methylbutanoyl-CoA + CO2 + NADH + H+ (R01651, EC 1.2.1.25). Catalysed by 2-oxoisovalerate dehydrogenase E1 component subunit alpha: OM33_10875; 2-oxoisovalerate dehydrogenase E1 component subunit beta: OM33_10870; dihydrolipoyl dehydrogenase: OM33_13845; 2-oxoisovalerate dehydrogenase E2 component (dihydrolipoyl transacylase): OM33_10865.
* 2-(2'-Methylthio)ethylmalic acid <=> 3-(2'-Methylthio)ethylmalic acid (R08620, EC 4.2.1.170). Catalysed by 3-isopropylmalate/(R)-2-methylmalate dehydratase large subunit: OM33_04575.
* Links 2-Oxo-5-methylthiopentanoic acid and Homomethionine. 2-Oxo-5-methylthiopentanoic acid + L-Amino acid <=> Homomethionine + 2-Oxo acid (R08622, EC 2.6.1.-). Catalysed by branched-chain amino acid aminotransferase: OM33_01720, OM33_18940.
* 2-(3'-Methylthio)propylmalic acid <=> 3-(3'-Methylthio)propylmalic acid (R08624, EC 4.2.1.170). Catalysed by 3-isopropylmalate/(R)-2-methylmalate dehydratase large subunit: OM33_04575.
* Links 2-Oxo-6-methylthiohexanoic acid and Dihomomethionine. 2-Oxo-6-methylthiohexanoic acid + L-Amino acid <=> Dihomomethionine + 2-Oxo acid (R08626, EC 2.6.1.-). Catalysed by branched-chain amino acid aminotransferase: OM33_01720, OM33_18940.
* 2-(4'-Methylthio)butylmalic acid <=> 3-(4'-Methylthio)butylmalic acid (R08628, EC 4.2.1.170). Catalysed by 3-isopropylmalate/(R)-2-methylmalate dehydratase large subunit: OM33_04575.
* 2-(5'-Methylthio)pentylmalic acid <=> 3-(5'-Methylthio)pentylmalic acid (R08634, EC 4.2.1.170). Catalysed by 3-isopropylmalate/(R)-2-methylmalate dehydratase large subunit: OM33_04575.
* 2-(6'-Methylthio)hexylmalic acid <=> 3-(6'-Methylthio)hexylmalic acid (R08641, EC 4.2.1.170). Catalysed by 3-isopropylmalate/(R)-2-methylmalate dehydratase large subunit: OM33_04575.
* 2-(7'-Methylthio)heptylmalic acid <=> 3-(7'-Methylthio)heptylmalic acid (R08645, EC 4.2.1.170). Catalysed by 3-isopropylmalate/(R)-2-methylmalate dehydratase large subunit: OM33_04575.

Modules complete in this genome:
* Valine/isoleucine biosynthesis, pyruvate => valine / 2-oxobutanoate => isoleucine (M00019)
* Ornithine biosynthesis, glutamate => ornithine (M00028)
* Citrate cycle, first carbon oxidation, oxaloacetate => 2-oxoglutarate (M00010)
* Citrate cycle, second carbon oxidation, 2-oxoglutarate => oxaloacetate (M00011)
* Leucine biosynthesis, 2-oxoisovalerate => 2-oxoisocaproate (M00432)
* Pyruvate oxidation, pyruvate => acetyl-CoA (M00307)
